AGORA2 Escherichia coli BCE030 MS 09: Others
Organism: Escherichia coli BCE030 MS 09
6 reactions and 8 genes.

- L-Carnitinyl-CoA <-> crotonobetainyl-CoA + H2O in the cytosol. Carnityl-CoA dehydratse (EC 4.2.1.149), encoded by WP_000004397.1 or ECBCE030MS09_RS23690.
- 2,3-Dihydroxybenzoate + ATP + H+ -> (2,3-Dihydroxybenzoyl)adenylate + Diphosphate in the cytosol. 2,3-dihydroxybenzoate adenylate synthase (EC 2.7.7.58), encoded by ECBCE030MS09_RS21110.
- L-Arginyl-Protein + H2O + H+ <-> Ammonium + Protein L-citrulline in the cytosol. Protein arginine iminohydrolase, encoded by ECBCE030MS09_RS21490.
- NADP+ + Protein dithiol <-> H+ + NADPH + Protein disulfide in the cytosol. NADPH protein-disulfide oxidoreductase, encoded by ECBCE030MS09_RS03240.
- ATP + Dephospho-CoA + H+ <-> Adenine + 2-(5-triphosphoribosyl)-3-dephospho-CoA in the cytosol. triphosphoribosyl-dephospho-CoA synthase, encoded by WP_001295473.1 or ECBCE030MS09_RS11745.
- H2O + Peptide-L-methionine + Oxidized thioredoxin <-> Peptide-L-methionine (R)-S-oxide + Reduced thioredoxin in the cytosol. Peptide-methionine thioredoxin-disulfide S-oxidoreductase, encoded by ECBCE030MS09_RS15270.